filtered-Reactions.tbl (DriesClose/Validation-PaRMMoSaHN): octane oxidation
Organism: an organism or community that the file does not name
23 reactions and 3 genes.

1. 2,5-dioxopentanoate:NADP+ 5-oxidoreductase (rxn00196_c0), EC 1.2.1.26
   H2O + NADP + 2,5-Dioxopentanoate <-> 2 H+ + 2-Oxoglutarate + NADPH  (cytosol)
   Genes: EGBHEG_04120 or EGBHEG_26430 or EGBHEG_26450

2. Acetaldehyde:NAD+ oxidoreductase (rxn00506_c0), EC 1.2.1.5
   H2O + NAD + Acetaldehyde -> 2 H+ + NADH + Acetate  (cytosol)
   Genes: EGBHEG_04120 or EGBHEG_26430 or EGBHEG_26450

3. 3-aminopropanal:NAD+ oxidoreductase (rxn00653_c0), EC 1.2.1.19, 1.5.1.35
   2 H+ + NADH + beta-Alanine <-> H2O + NAD + 3-Aminopropanal  (cytosol)
   Genes: EGBHEG_04120 or EGBHEG_26430 or EGBHEG_26450

4. D-Glyceraldehyde:NAD+ oxidoreductase (rxn01286_c0), EC 1.2.1.3, 1.1.1.70
   H2O + NAD + D-Glyceraldehyde -> 2 H+ + NADH + Glycerate  (cytosol)
   Genes: EGBHEG_04120 or EGBHEG_26430 or EGBHEG_26450

5. 4-Aminobutyraldehyde:NAD+ oxidoreductase (rxn01459_c0), EC 1.2.1.3, 1.1.1.70
   H2O + NADP + 4-Aminobutanal -> 2 H+ + NADPH + GABA  (cytosol)
   Genes: EGBHEG_04120 or EGBHEG_26430 or EGBHEG_26450

6. 4-aminobutanal:NAD+ 1-oxidoreductase (rxn01851_c0), EC 1.2.1.19, 1.5.1.35
   H2O + NAD + 4-Aminobutanal -> 2 H+ + NADH + GABA  (cytosol)
   Genes: EGBHEG_04120 or EGBHEG_26430 or EGBHEG_26450

7. Indole-3-acetaldehyde:NAD+ oxidoreductase (rxn01937_c0), EC 1.2.1.3, 1.1.1.70
   H2O + NAD + Indoleacetaldehyde <-> 2 H+ + NADH + Indoleacetate  (cytosol)
   Genes: EGBHEG_04120 or EGBHEG_26430 or EGBHEG_26450

8. 2-Propyn-1-al:NAD+ oxidoreductase (rxn02106_c0), EC 1.2.1.3, 1.1.1.70
   H2O + NAD + 2-Propyn-1-al <-> 2 H+ + NADH + Propynoate  (cytosol)
   Genes: EGBHEG_04120 or EGBHEG_26430 or EGBHEG_26450

9. D-Glucuronolactone:NAD+ oxidoreductase (rxn02122_c0), EC 1.2.1.3, 1.1.1.70
   2 H2O + NAD + Glucurone -> 3 H+ + NADH + D-Glucarate  (cytosol)
   Genes: EGBHEG_04120 or EGBHEG_26430 or EGBHEG_26450

10. 4-Trimethylammoniobutanal:NAD+ 1-oxidoreductase (rxn02350_c0), EC 1.2.1.47
   H2O + NAD + 4-Trimethylammoniobutanal <-> 2 H+ + NADH + gamma-butyrobetaine  (cytosol)
   Genes: EGBHEG_04120 or EGBHEG_26430 or EGBHEG_26450

11. 3,4-Dihydroxyphenylacetaldehyde:NAD+ oxidoreductase (rxn02364_c0), EC 1.2.1.29
   H2O + NAD + Protocatechuatealdehyde <-> 2 H+ + NADH + Homoprotocatechuate  (cytosol)
   Genes: EGBHEG_04120 or EGBHEG_26430 or EGBHEG_26450

12. (S)-Methylmalonate semialdehyde:NAD+ oxidoreductase (rxn02729_c0), EC 1.2.1.3, 1.1.1.70
   H2O + NAD + 3-Oxo-2-methylpropanoate <-> 2 H+ + NADH + Methylmalonate  (cytosol)
   Genes: EGBHEG_04120 or EGBHEG_26430 or EGBHEG_26450

13. Imidazole acetaldehyde:NAD+ oxidoreductase (rxn02853_c0), EC 1.2.1.3, 1.1.1.70
   H2O + NAD + Imidazole acetaldehyde <-> 2 H+ + NADH + 4-Imidazoleacetate  (cytosol)
   Genes: EGBHEG_04120 or EGBHEG_26430 or EGBHEG_26450

14. 3alpha,7alpha-Dihydroxy-5beta-cholestan-26-al:NAD+ oxidoreductase (rxn03106_c0), EC 1.2.1.3, 1.1.1.70
   H2O + NAD + 3alpha,7alpha-Dihydroxy-5beta-cholestan-26-al <-> 2 H+ + NADH + 3alpha,7alpha-Dihydroxy-5beta-cholestanate  (cytosol)
   Genes: EGBHEG_04120 or EGBHEG_26430 or EGBHEG_26450

15. 3,4-Dihydroxymandelaldehyde:NAD+ oxidoreductase (rxn03335_c0), EC 1.2.1.5
   H2O + NAD + 3,4-Dihydroxymandelaldehyde <-> 2 H+ + NADH + Dihydroxymandelic acid  (cytosol)
   Genes: EGBHEG_04120 or EGBHEG_26430 or EGBHEG_26450

16. 3-Methoxy-4-hydroxyphenylglycolaldehyde:NAD+ oxidoreductase (rxn03343_c0), EC 1.2.1.5
   H2O + NAD + 3-Methoxy-4-hydroxyphenylglycolaldehyde <-> 2 H+ + NADH + Vanillylmandelic acid  (cytosol)
   Genes: EGBHEG_04120 or EGBHEG_26430 or EGBHEG_26450

17. 5-Hydroxyindoleacetaldehyde:NAD+ oxidoreductase (rxn03354_c0), EC 1.2.1.3, 1.1.1.70
   H2O + NAD + 5-Hydroxyindoleacetaldehyde <-> 2 H+ + NADH + 5-Hydroxyindoleacetate  (cytosol)
   Genes: EGBHEG_04120 or EGBHEG_26430 or EGBHEG_26450

18. N4-Acetylaminobutanal:NAD+ oxidoreductase (rxn03423_c0), EC 1.2.1.3, 1.1.1.70
   H2O + NAD + N4-Acetylaminobutanal <-> 2 H+ + NADH + 4-Acetamidobutanoate  (cytosol)
   Genes: EGBHEG_04120 or EGBHEG_26430 or EGBHEG_26450

19. Chloroacetaldehyde:NAD+ oxidoreductase (rxn03598_c0), EC 1.2.1.3, 1.1.1.70
   H2O + NAD + 2-Chloroethanal <-> 2 H+ + NADH + Chloroacetic acid  (cytosol)
   Genes: EGBHEG_04120 or EGBHEG_26430 or EGBHEG_26450

20. Aldehyde:NAD+ oxidoreductase (rxn04234_c0), EC 1.2.1.3, 1.1.1.70
   H2O + NAD + Perillaldehyde <-> 2 H+ + NADH + Perillic acid  (cytosol)
   Genes: EGBHEG_04120 or EGBHEG_26430 or EGBHEG_26450

21. 1-octanal dehydrogenase (NAD+) (rxn09975_c0), EC 1.2.1.3, 1.1.1.70
   H2O + NAD + octanal <-> 2 H+ + NADH + octanoate  (cytosol)
   Genes: EGBHEG_04120 or EGBHEG_26430 or EGBHEG_26450

22. fatty aldehyde dehydrogenase (rxn19124_c0), EC 1.2.1.3, 1.1.1.70
   H2O + NAD + 1-Octanal <-> 2 H+ + NADH + octanoate  (cytosol)
   Genes: EGBHEG_04120 or EGBHEG_26430 or EGBHEG_26450

23. 3-Butyn-1-al:NAD+ oxidoreductase (rxn33160_c0), EC 1.2.1.3, 1.1.1.70
   H2O + NAD + 3-Butyn-1-al <-> 2 H+ + NADH + 3-Butynoate  (cytosol)
   Genes: EGBHEG_04120 or EGBHEG_26430 or EGBHEG_26450